Glutamate metabolism in an organism or community that the file does not name
Subsystem of GCF_012271835.1 (pascalaldo/bigg_models_data), a genome-scale metabolic model of an organism or community that the file does not name. It holds 6 reactions and 12 genes.
The model file names no subsystems; reactions are grouped by the subsystem or pathway that their identifiers have in BiGG, VMH, KEGG or MetaCyc, so a group may be only a fragment of its pathway.

- N-Acetyl-D-glucosamine 1-phosphate + H+ + UTP <=> Diphosphate + UDP-N-acetyl-D-galactosamine in the cytosol. UDP N acetylglucosamine diphosphorylase (EC 2.7.7.23), encoded by CLOINNGCF_012271835_00640.
- ATP + L-Glutamate + Ammonium => ADP + L-Glutamine + H+ + Phosphate in the cytosol. Glutamine synthetase (EC 6.3.1.2), encoded by CLOINNGCF_012271835_09970 or CLOINNGCF_012271835_10955.
- L-Glutamine + H2O => L-Glutamate + Ammonium in the cytosol. Glutaminase (EC 1.4.1.13, 1.4.7.1, 3.5.1.2, 3.5.1.38, 4.3.3.6, 6.3.4.2, 6.3.5.2, 6.3.5.4, 6.3.5.5), encoded by CLOINNGCF_012271835_10770 or CLOINNGCF_012271835_11960.
- L-Glutamate + H2O + Nicotinamide adenine dinucleotide phosphate <=> 2-Oxoglutarate + H+ + Nicotinamide adenine dinucleotide phosphate - reduced + Ammonium in the cytosol. Glutamate dehydrogenase (NADP) (EC 1.4.1.13, 1.4.1.3, 1.4.1.4), encoded by CLOINNGCF_012271835_08695 or CLOINNGCF_012271835_09990.
- 2-Oxoglutarate + L-Glutamine + H+ + Nicotinamide adenine dinucleotide - reduced => 2 L-Glutamate + Nicotinamide adenine dinucleotide in the cytosol. Glutamate synthase  NADH2 (EC 1.4.1.14), encoded by CLOINNGCF_012271835_10770 or (CLOINNGCF_012271835_09975 and CLOINNGCF_012271835_09980 and CLOINNGCF_012271835_09985 and CLOINNGCF_012271835_10175).
- 2-Oxoglutarate + L-Glutamine + H+ + Nicotinamide adenine dinucleotide phosphate - reduced => 2 L-Glutamate + Nicotinamide adenine dinucleotide phosphate in the cytosol. Glutamate synthase (NADPH) (EC 1.4.1.13), encoded by CLOINNGCF_012271835_09980 or CLOINNGCF_012271835_10770 or (CLOINNGCF_012271835_09980 and CLOINNGCF_012271835_17830).